Oxidative Phosphorylation in Shewanella loihica PV-4
Subsystem of KBase model GCF_000016065.1, a genome-scale metabolic model of Shewanella loihica PV-4. It holds 11 reactions and 32 genes.
The model file names no subsystems; reactions are grouped by the subsystem or pathway that their identifiers have in BiGG, VMH, KEGG or MetaCyc, so a group may be only a fragment of its pathway.

- 2 H+ [cytosol] + H2 [cytosol] + Ubiquinone-8 [cytosol] -> 2 H+ [extracellular space] + Ubiquinol-8 [cytosol]. hydrogenase (ubiquinone-8: 2 protons) (EC 1.18.99.1), encoded by SHEW_RS06695 and SHEW_RS13920 and SHEW_RS16580.
- FADH2 + Ubiquinone-8 -> FAD + H+ + Ubiquinol-8 in the cytosol. succinate dehyrdogenase, encoded by (SHEW_RS08570 and SHEW_RS08565 and SHEW_RS01735 and SHEW_RS01740) or SHEW_RS08555 or SHEW_RS08560.
- NADH + H+ + 2-Demethylmenaquinone 8 -> NAD + 2-Demethylmenaquinol 8 in the cytosol. quinone reductase (EC 1.6.5.2, 1.6.5.3), encoded by SHEW_RS05975 and SHEW_RS11380.
- NADH [cytosol] + NADP [cytosol] + 2 H+ [extracellular space] <-> NAD [cytosol] + NADPH [cytosol] + 2 H+ [cytosol]. NAD(P) transhydrogenase (EC 1.6.1.1), encoded by SHEW_RS03405 and SHEW_RS03400 and SHEW_RS03410.
- H+ [cytosol] + (CH3)3NO [cytosol] + 2-Demethylmenaquinol 8 [extracellular space] <-> H2O [cytosol] + (CH3)3N [cytosol] + 2-Demethylmenaquinone 8 [extracellular space]. Trimethylamine N-oxide reductase (demethylmenaquinol 8), encoded by (SHEW_RS18345 and SHEW_RS14440) or SHEW_RS14445.
- H+ [cytosol] + (CH3)3NO [cytosol] + Menaquinol 8 [extracellular space] <-> H2O [cytosol] + (CH3)3N [cytosol] + Menaquinone 8 [extracellular space]. Trimethylamine N-oxide reductase (menaquinol 8), encoded by (SHEW_RS18345 and SHEW_RS14440) or SHEW_RS14445.
- 2 H+ [cytosol] + Nitrate [cytosol] + Ubiquinol-8 [cytosol] -> H2O [cytosol] + 2 H+ [extracellular space] + Nitrite [cytosol] + Ubiquinone-8 [cytosol]. Nitrate reductase (Ubiquinol-8) (EC 1.7.99.4), encoded by (SHEW_RS09145 and SHEW_RS16590) or (SHEW_RS16600 and SHEW_RS09150 and SHEW_RS16605 and SHEW_RS16595 and SHEW_RS09155).
- 2 H+ [cytosol] + Nitrate [cytosol] + Menaquinol 8 [cytosol] <-> H2O [cytosol] + 2 H+ [extracellular space] + Nitrite [cytosol] + Menaquinone 8 [cytosol]. Nitrate reductase (Menaquinol-8), encoded by SHEW_RS09145 and SHEW_RS16590.
- NADH + H+ + Menaquinone 8 -> NAD + Menaquinol 8 in the cytosol. NADH dehydrogenase (menaquinone-8 & 0 protons) (EC 1.6.5.3), encoded by SHEW_RS05975 and SHEW_RS11380.
- 0.5 O2 [cytosol] + 2 H+ [cytosol] + Menaquinol 8 [cytosol] -> H2O [cytosol] + 2 H+ [extracellular space] + Menaquinone 8 [cytosol]. cytochrome oxidase bd (menaquinol-8: 2 protons), encoded by SHEW_RS02940 or SHEW_RS01900 or SHEW_RS06695 or SHEW_RS02935 or SHEW_RS01910 or SHEW_RS06700 or SHEW_RS08555 or SHEW_RS01915 or SHEW_RS01905.
- crotonobetaine + Carnitinyl-CoA -> Carnitine + crotonobetainyl-CoA in the cytosol. crotonobetainyl-CoA: carnitine CoA transferase, encoded by SHEW_RS13835.

Genes: SHEW_RS06695, SHEW_RS13920, SHEW_RS16580, SHEW_RS08570, SHEW_RS08565, SHEW_RS01735, SHEW_RS01740, SHEW_RS08555, SHEW_RS08560, SHEW_RS05975, SHEW_RS11380, SHEW_RS03405, SHEW_RS03400, SHEW_RS03410, SHEW_RS09145, SHEW_RS16590, SHEW_RS18345, SHEW_RS14440, SHEW_RS14445, SHEW_RS16600, SHEW_RS09150, SHEW_RS16605, SHEW_RS16595, SHEW_RS09155, SHEW_RS02940, SHEW_RS01900, SHEW_RS02935, SHEW_RS01910, SHEW_RS06700, SHEW_RS01915, SHEW_RS01905, SHEW_RS13835